De Novo Triacylglycerol Biosynthesis TG(20:0/a-15:0/i-16:0) (SMP0105601, PW106642)

Organism: Rattus norvegicus
Category: Metabolic

Summary:
A triglyceride (TG, triacylglycerol, TAG, or triacylglyceride) is an ester derived from glycerol and three fatty acids. Triglycerides are the main constituents of body fat in humans and other animals, as well as vegetable fat. They are also present in the blood to enable the bidirectional transference of adipose fat and blood glucose from the liver, and are a major component of human skin oils (Wikipedia). De novo biosynthesis of triglycerides is also known as the phosphatidic acid pathway, and it is mainly associated with the liver and adipose tissue. All membrane-localized enzymes are coloured dark green in the image. First, dihydroxyacetone phosphate (or glycerone phosphate) from glycolysis is used by the cytosolic enzyme glycerol-3-phosphate dehydrogenase [NAD(+)] to synthesize sn-glycerol 3-phosphate. Second, the mitochondrial outer membrane enzyme glycerol-3-phosphate acyltransferase esterifies an acyl-group to the sn-1 position of sn-glycerol 3-phosphate to form 1-acyl-sn-glycerol 3-phosphate (lysophosphatidic acid or LPA). The next three steps are localized to the endoplasmic reticulum membrane. The enzyme 1-acyl-sn-glycerol-3-phosphate acyltransferase converts LPA into phosphatidic acid (1,2-diacyl-sn-glycerol 3-phosphate) by esterifying an acyl-group to the sn-2 position of the glycerol backbone. Next, magnesium-dependent phosphatidate phosphatase catalyzes the conversion of phosphatidic acid into diacylglycerol. Last, the enzyme diacylglycerol O-acyltransferase synthesizes triacylglycerol from diacylglycerol and a fatty acyl-CoA.

Reactions and transport:
1. NADH + Dihydroxyacetone phosphate + Hydrogen Ion => NAD + Glycerol 3-phosphate; catalysed by Glycerol-3-phosphate dehydrogenase [NAD(+)], cytoplasmic (Gpd1l)
2. Eicosanoyl-CoA + Glycerol 3-phosphate => Coenzyme A + LPA(20:0/0:0); catalysed by Glycerol-3-phosphate acyltransferase 2, mitochondrial (Gpat2)
3. Transport: LPA(20:0/0:0) [Mitochondrial Outer Membrane] => LPA(20:0/0:0) [Endoplasmic Reticulum Membrane]
4. LPA(20:0/0:0) + Anteisopentadecanoyl-CoA => Coenzyme A + PA(20:0/a-15:0); catalysed by 1-acylglycerol-3-phosphate O-acyltransferase 1
5. PA(20:0/a-15:0) + Water => Phosphate + DG(20:0/a-15:0/0:0); catalysed by Lipin 2
6. Isohexadecanoyl-CoA + DG(20:0/a-15:0/0:0) => Coenzyme A + TG(20:0/a-15:0/i-16:0); catalysed by Diacylglycerol O-acyltransferase (Dgat1)

Linked pathways:
Glycolysis via Dihydroxyacetone phosphate

Proteins:
Glycerol-3-phosphate dehydrogenase [NAD(+)] (Gpd1l, D3ZAP9); Glycerol-3-phosphate acyltransferase 2, mitochondrial (Gpat2, D3ZI76); 1-acylglycerol-3-phosphate O-acyltransferase 1; Lipin 2; Diacylglycerol O-acyltransferase 1 (Dgat1, Q9ERM3)

Metabolites:
Anteisopentadecanoyl-CoA; Coenzyme A; DG(20:0/a-15:0/0:0); Dihydroxyacetone phosphate; Eicosanoyl-CoA; Glycerol 3-phosphate; Hydrogen Ion; Isohexadecanoyl-CoA; LPA(20:0/0:0); NAD; NADH; PA(20:0/a-15:0); Phosphate; TG(20:0/a-15:0/i-16:0); Water